One subsystem of 1041522.3 (emmamglass/ProbioticsAndWomensHealth), a genome-scale metabolic model of Mycobacterium colombiense CECT 3035: 14 reactions and 15 genes.
The model file names no subsystems; reactions are grouped by the subsystem or pathway that their identifiers have in BiGG, VMH, KEGG or MetaCyc, so a group may be only a fragment of its pathway.
Gene identifiers with a prefix, such as xtn:FD63_00170, appear to be sequence matches in KEGG and can belong to other species.

- Protein C-terminal S-farnesyl-L-cysteine + S-Adenosyl-L-methionine <-> Protein C-terminal S-farnesyl-L-cysteine methyl ester + S-Adenosyl-homocysteine in the cytosol. Protein-S Isoprenylcysteine O-Methyltransferase (EC 2.1.1.100), encoded by xtn:FD63_00170 or xom:XOO0023.
- 2-C-methyl-D-erythritol2-4-cyclodiphosphate + CMP -> 2-phospho-4--cytidine5-diphospho-2-C-methyl-D-erythritol in the cytosol. 2-C-methyl-D-erythritol 2,4-cyclodiphosphate synthase (EC 4.6.1.12), encoded by mid:MIP_00913.
- 4--cytidine5-diphospho-2-C-methyl-D-erythritol + ATP <-> ADP + H+ + 2-phospho-4--cytidine5-diphospho-2-C-methyl-D-erythritol in the cytosol. Cdp-Me Kinase (EC 2.7.1.148), encoded by mchi:AN480_06325.
- 2 H+ + 2-C-methyl-D-erythritol2-4-cyclodiphosphate + 2 Reducedferredoxin <-> H2O + 1-Hydroxy-2-methyl-2-butenyl 4-diphosphate + 2 Oxidizedferredoxin in the cytosol. (E)-4-hydroxy-3-methylbut-2-en-1-yl-diphosphate:oxidized ferredoxin (EC 1.17.7.1), encoded by mchi:AN480_18795.
- 1-Hydroxy-2-methyl-2-butenyl 4-diphosphate + NADH + H+ -> H2O + NAD + DMAPP in the cytosol. (E)-4-hydroxy-3-methylbut-2-en-1-yl diphosphate reductase (EC 1.17.1.2), encoded by mav:MAV_1230 or mtho:MOTHE_c13140.
- DMAPP + Isopentenyldiphosphate -> PPi + H+ + Geranyldiphosphate in the cytosol. (2E,6E)-farnesyl diphosphate synthetase (EC 2.5.1.1), encoded by mav:MAV_2321 or mmal:CKJ54_17595.
- Isopentenyldiphosphate + Geranyldiphosphate -> Farnesyldiphosphate + PPi + H+ in the cytosol. (2E,6E)-farnesyl diphosphate synthase (EC 2.5.1.10), encoded by mav:MAV_2321 or mmal:CKJ54_17595.
- Isopentenyldiphosphate + Farnesyldiphosphate -> PPi + H+ + Geranylgeranyl diphosphate in the cytosol. Trans,Trans-Farnesyl-Diphosphate:Isopentenyl-Diphosphate Farnesyltranstransferase (EC 2.5.1.29), encoded by mav:MAV_2321 or mmal:CKJ54_17595.
- 4 Isopentenyldiphosphate + Farnesyldiphosphate -> all-trans-Heptaprenyl diphosphate + 4 PPi + 4 H+ in the cytosol. Heppp Synthase (EC 2.5.1.30), encoded by mpa:MAP_4058.
- Isopentenyldiphosphate + Geranyldiphosphate -> PPi + H+ + (2Z,6E)-Farnesyl diphosphate in the cytosol. Z-farnesyl diphosphate synthase (EC 2.5.1.68), encoded by mfj:MFLOJ_47280.
- (2Z,6E)-Farnesyl diphosphate + 7 Isopentenyldiphosphate -> (2Z,6Z,10Z,14Z,18Z,22Z,26Z,30Z,34E)-Decaprenyl diphosphate + 7 PPi + 7 H+ in the cytosol. (2Z,6E)-farnesyl-diphosphate:isopentenyl-diphosphate farnesylcistransferase (adding 7 isopentenyl units) (EC 2.5.1.86), encoded by mmal:CKJ54_08775.
- Isopentenyldiphosphate <-> DMAPP in the cytosol. Isopentenylpyrophosphate Isomerase (EC 5.3.3.2), encoded by myo:OEM_37830.
- NADPH + H+ + 1-Hydroxy-2-methyl-2-butenyl 4-diphosphate -> H2O + NADP + Isopentenyldiphosphate in the cytosol. (E)-4-hydroxy-3-methylbut-2-en-1-yl diphosphate reductase (EC 1.17.1.2), encoded by mav:MAV_1230 or mtho:MOTHE_c13140.
- 2-C-methyl-D-erythritol4-phosphate + NADP <-> NADPH + H+ + 1-deoxy-D-xylulose5-phosphate in the cytosol. 1-Deoxy-D-xylulose-5-phosphate isomeroreductase (EC 1.1.1.267), encoded by mmm:W7S_17785 or psim:KR76_10670.

Subsystem: Terpenoid backbone biosynthesis